One subsystem of AGORA2 Enterococcus faecalis AR01 DG, a genome-scale metabolic model of Enterococcus faecalis AR01 DG, version 2.01: 4 reactions and 5 genes.

- Dimethylallyl diphosphate + Isopentenyl diphosphate -> Geranyl diphosphate + Diphosphate in the cytosol. Dimethylallyltranstransferase (EC 2.5.1.1), encoded by unknown genes and EFFG_RS08830 and unknown gene.
- Geranyl diphosphate + Isopentenyl diphosphate -> Farnesyl diphosphate + Diphosphate in the cytosol. Geranyltranstransferase (EC 2.5.1.10), encoded by EFFG_RS08830 and unknown genes.
- Farnesyl diphosphate + Isopentenyl diphosphate -> 2-trans,6-trans,10-trans-geranylgeranyl diphosphate(3-) + Diphosphate in the cytosol. Farnesyltranstransferase (EC 2.5.1.29), encoded by (EFFG_RS17665 or EFFG_RS13055) or EFFG_RS17660.
- Farnesyl diphosphate + Isopentenyl diphosphate -> Diphosphate + trans,trans,cis-Geranylgeranyl diphosphate in the cytosol. Farnesyltranstransferase (Trans, Trans, Cis-Geranylgeranyl Diphosphate-Generating) (EC 2.5.1.-), encoded by EFFG_RS14495.

Genes: EFFG_RS08830, EFFG_RS17665, EFFG_RS13055, EFFG_RS17660, EFFG_RS14495

Subsystem: Cholesterol metabolism